Metabolic pathways - Nakamurella multipartita (part 5 of 8)
KEGG pathway nml01100
Organism: Nakamurella multipartita (Prokaryotes > Bacteria > Actinomycetota > Nakamurella)
The steps and any description are KEGG's general ones. This genome's genes are matched to them by orthology.

[Further reactions]
3-Oxodecanoyl-[acp] <=> (3R)-3-Hydroxydecanoyl-[acyl-carrier protein]. (3R)-3-Hydroxydecanoyl-[acyl-carrier protein] + NADP+ <=> 3-Oxodecanoyl-[acp] + NADPH (R04534, EC 1.1.1.100). Catalysed by 3-oxoacyl-[acyl-carrier protein] reductase: Namu_3844, Namu_4721, Namu_4724.
Decanoyl-[acp] + Malonyl-[acyl-carrier protein] <=> 3-Oxododecanoyl-[acp]. Decanoyl-[acp] + Malonyl-[acyl-carrier protein] <=> 3-Oxododecanoyl-[acp] + CO2 + Acyl-carrier protein (R04963, EC 2.3.1.179). Catalysed by 3-oxoacyl-[acyl-carrier-protein] synthase II: Namu_2038.
3-Oxododecanoyl-[acp] <=> (3R)-3-Hydroxydodecanoyl-[acyl-carrier protein]. (3R)-3-Hydroxydodecanoyl-[acyl-carrier protein] + NADP+ <=> 3-Oxododecanoyl-[acp] + NADPH + H+ (R04964, EC 1.1.1.100). Catalysed by 3-oxoacyl-[acyl-carrier protein] reductase: Namu_3844, Namu_4721, Namu_4724.
Dodecanoyl-[acyl-carrier protein] + Malonyl-[acyl-carrier protein] <=> 3-Oxotetradecanoyl-[acp]. Dodecanoyl-[acyl-carrier protein] + Malonyl-[acyl-carrier protein] <=> 3-Oxotetradecanoyl-[acp] + CO2 + Acyl-carrier protein (R04726, EC 2.3.1.179). Catalysed by 3-oxoacyl-[acyl-carrier-protein] synthase II: Namu_2038.
3-Oxotetradecanoyl-[acp] <=> (3R)-3-Hydroxytetradecanoyl-[acyl-carrier protein]. (3R)-3-Hydroxytetradecanoyl-[acyl-carrier protein] + NADP+ <=> 3-Oxotetradecanoyl-[acp] + NADPH + H+ (R04566, EC 1.1.1.100). Catalysed by 3-oxoacyl-[acyl-carrier protein] reductase: Namu_3844, Namu_4721, Namu_4724.
Tetradecanoyl-[acp] + Malonyl-[acyl-carrier protein] <=> 3-Oxohexadecanoyl-[acp]. Tetradecanoyl-[acp] + Malonyl-[acyl-carrier protein] <=> 3-Oxohexadecanoyl-[acp] + CO2 + Acyl-carrier protein (R04968, EC 2.3.1.179). Catalysed by 3-oxoacyl-[acyl-carrier-protein] synthase II: Namu_2038.
3-Oxohexadecanoyl-[acp] <=> (3R)-3-Hydroxypalmitoyl-[acyl-carrier protein]. (3R)-3-Hydroxypalmitoyl-[acyl-carrier protein] + NADP+ <=> 3-Oxohexadecanoyl-[acp] + NADPH + H+ (R04543, EC 1.1.1.100). Catalysed by 3-oxoacyl-[acyl-carrier protein] reductase: Namu_3844, Namu_4721, Namu_4724.
(25R)-3alpha,7alpha,12alpha-Trihydroxy-5beta-cholestan-26-oyl-CoA <=> (25S)-3alpha,7alpha,12alpha-Trihydroxy-5beta-cholestan-26-oyl-CoA (R08734, EC 5.1.99.4). Catalysed by alpha-methylacyl-CoA racemase: Namu_0969.
(25R)-3alpha,7alpha-Dihydroxy-5beta-cholestanoyl-CoA <=> (25S)-3alpha,7alpha-Dihydroxy-5beta-cholestanoyl-CoA (R08739, EC 5.1.99.4). Catalysed by alpha-methylacyl-CoA racemase: Namu_0969.
Long-chain trans-2-enoyl-[acyl-carrier protein] => Long-chain acyl-[acyl-carrier protein]. Long-chain acyl-[acyl-carrier protein] + NAD+ <=> Long-chain trans-2-enoyl-[acyl-carrier protein] + NADH + H+ (R13261, EC 1.3.1.118). Catalysed by meromycolic acid enoyl-[acyl-carrier protein] reductase: Namu_2302.
Very-long-chain trans-2-enoyl-[acyl-carrier protein] => Very-long-chain acyl-[acyl-carrier protein]. Very-long-chain acyl-[acyl-carrier protein] + NAD+ <=> Very-long-chain trans-2-enoyl-[acyl-carrier protein] + NADH + H+ (R13265, EC 1.3.1.118). Catalysed by meromycolic acid enoyl-[acyl-carrier protein] reductase: Namu_2302.
Ultra-long-chain mono-unsaturated trans-2-enoyl-[acyl-carrier protein] <=> Ultra-long-chain mono-unsaturated acyl-[acyl-carrier protein]. Ultra-long-chain mono-unsaturated acyl-[acyl-carrier protein] + NAD+ <=> Ultra-long-chain mono-unsaturated trans-2-enoyl-[acyl-carrier protein] + NADH + H+ (R13269, EC 1.3.1.118). Catalysed by meromycolic acid enoyl-[acyl-carrier protein] reductase: Namu_2302.
Ultra-long-chain di-unsaturated trans-2-enoyl-[acyl-carrier protein] <=> Ultra-long-chain di-unsaturated acyl-[acyl-carrier protein]. Ultra-long-chain di-unsaturated acyl-[acyl-carrier protein] + NAD+ <=> Ultra-long-chain di-unsaturated trans-2-enoyl-[acyl-carrier protein] + NADH + H+ (R13273, EC 1.3.1.118). Catalysed by meromycolic acid enoyl-[acyl-carrier protein] reductase: Namu_2302.
gamma-Oxalocrotonate <=> 2-Hydroxy-2,4-pentadienoate. gamma-Oxalocrotonate <=> 2-Hydroxy-2,4-pentadienoate + CO2 (R02602, EC 4.1.1.77). Catalysed by 2-oxo-3-hexenedioate decarboxylase: Namu_0794.
2-Hydroxymuconate semialdehyde <=> 2-Hydroxy-2,4-pentadienoate. 2-Hydroxy-2,4-pentadienoate + Formate <=> 2-Hydroxymuconate semialdehyde + H2O (R02604, EC 3.7.1.9). Catalysed by 2-hydroxymuconate-semialdehyde hydrolase: Namu_4111.
2-Oxo-5-methyl-cis-muconate <=> 2-Hydroxy-cis-hex-2,4-dienoate. 2-Oxo-5-methyl-cis-muconate <=> 2-Hydroxy-cis-hex-2,4-dienoate + CO2 (R05374, EC 4.1.1.77). Catalysed by 2-oxo-3-hexenedioate decarboxylase: Namu_0794.
2-Hydroxy-5-methyl-cis,cis-muconic semialdehyde <=> 2-Hydroxy-cis-hex-2,4-dienoate. 2-Hydroxy-5-methyl-cis,cis-muconic semialdehyde + H2O <=> Formate + 2-Hydroxy-cis-hex-2,4-dienoate (R05865, EC 3.7.1.9). Catalysed by 2-hydroxymuconate-semialdehyde hydrolase: Namu_4111.
3-Oxo-OPC8-CoA <=> OPC6-CoA. OPC6-CoA + Acetyl-CoA <=> CoA + 3-Oxo-OPC8-CoA (R07891, EC 2.3.1.16). Catalysed by acetyl-CoA acyltransferase: Namu_3548, Namu_5371.
3-Oxo-OPC6-CoA <=> OPC4-CoA. OPC4-CoA + Acetyl-CoA <=> CoA + 3-Oxo-OPC6-CoA (R07895, EC 2.3.1.16). Catalysed by acetyl-CoA acyltransferase: Namu_3548, Namu_5371.
3-Oxo-OPC4-CoA <=> (+)-7-Isojasmonic acid CoA. (+)-7-Isojasmonic acid CoA + Acetyl-CoA <=> CoA + 3-Oxo-OPC4-CoA (R07899, EC 2.3.1.16). Catalysed by acetyl-CoA acyltransferase: Namu_3548, Namu_5371.
(2S)-Ethylmalonyl-CoA <=> (2R)-Ethylmalonyl-CoA (R09979, EC 5.1.99.1). Catalysed by methylmalonyl-CoA/ethylmalonyl-CoA epimerase: Namu_3104.
2-Oxoglutarate <=> L-Glutamate. L-Glutamate + NADP+ + H2O <=> 2-Oxoglutarate + Ammonia + NADPH + H+ (R00248, EC 1.4.1.13). Catalysed by glutamate synthase (NADPH) large chain: Namu_3072; glutamate synthase (NADPH) small chain: Namu_3071.
D-Erythrose 4-phosphate + Glycerone phosphate <=> Sedoheptulose 1,7-bisphosphate. Sedoheptulose 1,7-bisphosphate <=> Glycerone phosphate + D-Erythrose 4-phosphate (R01829, EC 4.1.2.13). Catalysed by fructose-bisphosphate aldolase, class II: Namu_3438, Namu_5147.
5'-Methylthioadenosine <=> S-Methyl-5-thio-D-ribose 1-phosphate. 5'-Methylthioadenosine + Orthophosphate <=> Adenine + S-Methyl-5-thio-D-ribose 1-phosphate (R01402, EC 2.4.2.28). Catalysed by purine-nucleoside/S-methyl-5'-thioadenosine phosphorylase / adenosine deaminase: Namu_3797.
Cobalt-sirohydrochlorin <=> Cobalt-factor III. Cobalt-sirohydrochlorin + S-Adenosyl-L-methionine <=> Cobalt-factor III + S-Adenosyl-L-homocysteine (R05808, EC 2.1.1.151). Catalysed by precorrin-2 C20-methyltransferase / precorrin-3B C17-methyltransferase: Namu_0153.
Cobalt-precorrin 4 <=> Cobalt-precorrin 5A. Cobalt-precorrin 4 + S-Adenosyl-L-methionine <=> Cobalt-precorrin 5A + S-Adenosyl-L-homocysteine (R05810, EC 2.1.1.271). Catalysed by precorrin-4/cobalt-precorrin-4 C11-methyltransferase: Namu_0157.
Cobalt-precorrin 6 <=> Cobalt-dihydro-precorrin 6. Cobalt-precorrin 6 + NADH + H+ <=> Cobalt-dihydro-precorrin 6 + NAD+ (R05812, EC 1.3.1.106). Catalysed by precorrin-6A/cobalt-precorrin-6A reductase: Namu_0176.
Cobalt-dihydro-precorrin 6 <=> Cobalt-precorrin 7. Cobalt-dihydro-precorrin 6 + S-Adenosyl-L-methionine <=> Cobalt-precorrin 7 + S-Adenosyl-L-homocysteine + CO2 (R07774, EC 2.1.1.196). Catalysed by precorrin-6B C5,15-methyltransferase / cobalt-precorrin-6B C5,C15-methyltransferase: Namu_0158.
Cobalt-precorrin 7 <=> Cobalt-precorrin 8. Cobalt-precorrin 7 + S-Adenosyl-L-methionine <=> Cobalt-precorrin 8 + S-Adenosyl-L-homocysteine (R07775, EC 2.1.1.289). Catalysed by precorrin-6B C5,15-methyltransferase / cobalt-precorrin-6B C5,C15-methyltransferase: Namu_0158.
Cobalt-precorrin 8 <=> Cobyrinate (R05814, EC 5.4.99.60). Catalysed by precorrin-8X/cobalt-precorrin-8 methylmutase: Namu_0152.
Cobyrinate <=> Cob(II)yrinate a,c diamide. Cobyrinate + 2 L-Glutamine + 2 ATP + 2 H2O <=> Cob(II)yrinate a,c diamide + 2 L-Glutamate + 2 ADP + 2 Orthophosphate (R05815, EC 6.3.5.11). Catalysed by cobyrinic acid a,c-diamide synthase: Namu_0161.
Dolichyl phosphate D-mannose + [Protein]-L-serine <=> (Man)1 (Ser/Thr)1. Dolichyl phosphate D-mannose + [Protein]-L-serine <=> Dolichyl phosphate + G13027 (R07620, EC 2.4.1.109). Catalysed by dolichyl-phosphate-mannose-protein mannosyltransferase: Namu_4565.
Glutaryl-CoA <=> Crotonoyl-CoA. Glutaryl-CoA + Electron-transferring flavoprotein <=> Crotonoyl-CoA + Reduced electron-transferring flavoprotein + CO2 (R02488, EC 1.3.8.6). Catalysed by glutaryl-CoA dehydrogenase: Namu_0031, Namu_0871, Namu_0874.
L-2-Aminoadipate <=> 2-Oxoadipate. L-2-Aminoadipate + 2-Oxoglutarate <=> 2-Oxoadipate + L-Glutamate (R01939, EC 2.6.1.39). Catalysed by 2-aminoadipate transaminase: Namu_3369, Namu_4327, Namu_5405.
D-Glycerate <=> 2-Phospho-D-glycerate. D-Glycerate + ATP <=> 2-Phospho-D-glycerate + ADP (R08572, EC 2.7.1.165). Catalysed by glycerate 2-kinase: Namu_0243.
2-Phosphoglycolate <=> Glycolate. 2-Phosphoglycolate + H2O <=> Glycolate + Orthophosphate (R01334, EC 3.1.3.18). Catalysed by phosphoglycolate phosphatase: Namu_2348, Namu_3458, Namu_4734.
Glycolate + Oxygen <=> Glyoxylate + Hydrogen peroxide (R00475, EC 1.1.3.15). Catalysed by glycolate dehydrogenase FAD-linked subunit: Namu_4340, Namu_5156, Namu_5223.
Glyoxylate + L-Glutamate <=> 2-Oxoglutarate + Glycine. Glycine + 2-Oxoglutarate <=> Glyoxylate + L-Glutamate (R00372, EC 2.6.1.-). Catalysed by 2-aminoadipate transaminase: Namu_3369, Namu_4327, Namu_5405.
Glyoxylate <=> Glycine. L-Alanine + Glyoxylate <=> Pyruvate + Glycine (R00369, EC 2.6.1.-). Catalysed by 2-aminoadipate transaminase: Namu_3369, Namu_4327, Namu_5405.
Malonyl-[acp] methyl ester <=> 3-Ketoglutaryl-[acp] methyl ester. Malonyl-[acp] methyl ester + Malonyl-[acyl-carrier protein] <=> 3-Ketoglutaryl-[acp] methyl ester + CO2 + Acyl-carrier protein (R10115, EC 2.3.1.179). Catalysed by 3-oxoacyl-[acyl-carrier-protein] synthase II: Namu_2038.
3-Ketoglutaryl-[acp] methyl ester <=> 3-Hydroxyglutaryl-[acp] methyl ester. 3-Ketoglutaryl-[acp] methyl ester + NADPH + H+ <=> 3-Hydroxyglutaryl-[acp] methyl ester + NADP+ (R10116, EC 1.1.1.100). Catalysed by 3-oxoacyl-[acyl-carrier protein] reductase: Namu_3844, Namu_4721, Namu_4724.
Glutaryl-[acp] methyl ester <=> 3-Ketopimeloyl-[acp] methyl ester. Glutaryl-[acp] methyl ester + Malonyl-[acyl-carrier protein] <=> 3-Ketopimeloyl-[acp] methyl ester + CO2 + Acyl-carrier protein (R10119, EC 2.3.1.179). Catalysed by 3-oxoacyl-[acyl-carrier-protein] synthase II: Namu_2038.
3-Ketopimeloyl-[acp] methyl ester <=> 3-Hydroxypimeloyl-[acp] methyl ester. 3-Ketopimeloyl-[acp] methyl ester + NADPH + H+ <=> 3-Hydroxypimeloyl-[acp] methyl ester + NADP+ (R10120, EC 1.1.1.100). Catalysed by 3-oxoacyl-[acyl-carrier protein] reductase: Namu_3844, Namu_4721, Namu_4724.
2-Methoxy-6-all-trans-polyprenyl-1,4-benzoquinol <=> 5-Methoxy-2-methyl-3-(all-trans-polyprenyl)benzene-1,4-diol. S-Adenosyl-L-methionine + 2-Methoxy-6-all-trans-polyprenyl-1,4-benzoquinol <=> S-Adenosyl-L-homocysteine + 5-Methoxy-2-methyl-3-(all-trans-polyprenyl)benzene-1,4-diol (R09737, EC 2.1.1.201). Catalysed by demethylmenaquinone methyltransferase / 2-methoxy-6-polyprenyl-1,4-benzoquinol methylase: Namu_0972.
UDP-glucose <=> UDP-glucuronate. UDP-glucose + H2O + 2 NAD+ <=> UDP-glucuronate + 2 NADH + 2 H+ (R00286, EC 1.1.1.22). Catalysed by UDPglucose 6-dehydrogenase: Namu_4461.
Xylitol <=> D-Xylulose. Xylitol + NAD+ <=> D-Xylulose + NADH + H+ (R01896, EC 1.1.1.14). Catalysed by L-iditol 2-dehydrogenase: Namu_1529, Namu_1530, Namu_3324, Namu_4289.
D-Xylulose <=> D-Xylulose 5-phosphate. ATP + D-Xylulose <=> ADP + D-Xylulose 5-phosphate (R01639, EC 2.7.1.17). Catalysed by xylulokinase: Namu_1425.
3,4-Dihydroxy-L-phenylalanine <=> 4,5-seco-Dopa. 3,4-Dihydroxy-L-phenylalanine + Oxygen <=> 4,5-seco-Dopa (R08836, EC 1.13.11.-). Catalysed by 4,5-DOPA dioxygenase extradiol: Namu_0752.
Oxaloacetate <=> L-Aspartate. L-Aspartate + 2-Oxoglutarate <=> Oxaloacetate + L-Glutamate (R00355, EC 2.6.1.1). Catalysed by aspartate aminotransferase: Namu_1011.
Pyruvate <=> L-Alanine. L-Alanine + 2-Oxoglutarate <=> Pyruvate + L-Glutamate (R00258, EC 2.6.1.2). Catalysed by alanine-synthesizing transaminase: Namu_5139.
Anthraniloyl-CoA <=> 2-Methylquinolin-4-ol. Anthraniloyl-CoA + 2 Malonyl-CoA <=> 2-Methylquinolin-4-ol + 3 CO2 + 3 CoA (R12049, EC 2.3.1.-). Catalysed by acyl carrier protein: Namu_2039.
Indoleglycerol phosphate <=> Indole. Indoleglycerol phosphate <=> Indole + D-Glyceraldehyde 3-phosphate (R02340, EC 4.2.1.20). Catalysed by tryptophan synthase alpha chain: Namu_3074; tryptophan synthase beta chain: Namu_3075; tryptophan synthase beta chain: Namu_0593.
Acetate <=> Acetyl-CoA. ATP + Acetate + CoA <=> AMP + Diphosphate + Acetyl-CoA (R00235, EC 6.2.1.1). Catalysed by acetyl-CoA synthetase: Namu_0701, Namu_0726.
2-Amino-3-carboxymuconate semialdehyde <=> 2-Aminomuconate semialdehyde. 2-Amino-3-carboxymuconate semialdehyde <=> 2-Aminomuconate semialdehyde + CO2 (R04323, EC 4.1.1.45). Catalysed by aminocarboxymuconate-semialdehyde decarboxylase: Namu_1289, Namu_4102, Namu_4901.
5,10-Methylenetetrahydrofolate <=> 5-Methyltetrahydrofolate. 5-Methyltetrahydrofolate + NAD+ <=> 5,10-Methylenetetrahydrofolate + NADH + H+ (R07168, EC 1.5.1.54). Catalysed by methylenetetrahydrofolate reductase (NADH): Namu_3198.
2-Oxo-3-hydroxy-4-phosphobutanoate <=> O-Phospho-4-hydroxy-L-threonine. O-Phospho-4-hydroxy-L-threonine + 2-Oxoglutarate <=> 2-Oxo-3-hydroxy-4-phosphobutanoate + L-Glutamate (R05085, EC 2.6.1.52). Catalysed by phosphoserine aminotransferase: Namu_4709.
Pyridoxine phosphate <=> Pyridoxal phosphate. Pyridoxine phosphate + Oxygen <=> Hydrogen peroxide + Pyridoxal phosphate (R00278, EC 1.4.3.5). Catalysed by pyridoxamine 5'-phosphate oxidase: Namu_4707.
L-4-Hydroxyphenylglycine + L-Arginine + L-Serine <=> Nocardicin G. 5 ATP + 3 L-4-Hydroxyphenylglycine + L-Arginine + L-Serine + H2O <=> 5 AMP + 5 Diphosphate + Nocardicin G + L-4-Hydroxyphenylglycyl-L-arginine (R10880). Catalysed by MbtH protein: Namu_3875.
O-Phospho-L-serine <=> N-[(2S)-2-Amino-2-carboxyethyl]-L-glutamate. O-Phospho-L-serine + L-Glutamate <=> N-[(2S)-2-Amino-2-carboxyethyl]-L-glutamate + Orthophosphate (R11705, EC 2.5.1.140). Catalysed by N-(2-amino-2-carboxyethyl)-L-glutamate synthase: Namu_3877.
Thiamin monophosphate <=> Thiamine. Thiamin monophosphate + H2O <=> Thiamine + Orthophosphate (R02135, EC 3.1.3.100). Catalysed by ribosome biogenesis GTPase / thiamine phosphate phosphatase: Namu_1383.
2-trans,6-trans-Farnesal <=> Farnesoic acid. 2-trans,6-trans-Farnesal + NAD+ + H2O <=> Farnesoic acid + NADH + H+ (R08146, EC 1.2.1.3). Catalysed by aldehyde dehydrogenase (NAD+): Namu_1348, Namu_4544.
3-Ureidopropionate <=> beta-Alanine. 3-Ureidopropionate + H2O <=> beta-Alanine + CO2 + Ammonia (R00905, EC 3.5.1.6). Catalysed by beta-ureidopropionase / N-carbamoyl-L-amino-acid hydrolase: Namu_1422.
(R)-3-Ureidoisobutyrate <=> (R)-3-Amino-2-methylpropanoate. (R)-3-Ureidoisobutyrate + H2O <=> (R)-3-Amino-2-methylpropanoate + CO2 + Ammonia (R04666, EC 3.5.1.6). Catalysed by beta-ureidopropionase / N-carbamoyl-L-amino-acid hydrolase: Namu_1422.
L-Threonine <=> 2-Oxobutanoate. L-Threonine <=> 2-Oxobutanoate + Ammonia (R00996, EC 4.3.1.19). Catalysed by threonine dehydratase: Namu_4419, Namu_5038, Namu_5343.
6-Amino-6-deoxyfutalosine <=> Futalosine. 6-Amino-6-deoxyfutalosine + H2O <=> Futalosine + Ammonia (R10695, EC 3.5.4.40). Catalysed by aminodeoxyfutalosine deaminase: Namu_4607.
Ammonia <=> L-Glutamine. ATP + L-Glutamate + Ammonia <=> ADP + Orthophosphate + L-Glutamine (R00253, EC 6.3.1.2). Catalysed by glutamine synthetase: Namu_0107, Namu_0173, Namu_1915, Namu_3262.
Very-long-chain acyl-CoA <=> Very-long-chain alpha-carboxyacyl-CoA. ATP + Very-long-chain acyl-CoA + HCO3- <=> ADP + Orthophosphate + Very-long-chain alpha-carboxyacyl-CoA (R13256, EC 6.4.1.-). Catalysed by acetyl-CoA/propionyl-CoA/long-chain acyl-CoA carboxylase, biotin carboxylase, biotin carboxyl carrier protein: Namu_1728, Namu_4233; propionyl-CoA/long-chain acyl-CoA carboxylase carboxyl transferase subunit: Namu_4230.
(2R)-O-Phospho-3-sulfolactate <=> (2R)-3-Sulfolactate. (2R)-O-Phospho-3-sulfolactate + H2O <=> (2R)-3-Sulfolactate + Orthophosphate (R05789, EC 3.1.3.71). Catalysed by 2-phosphosulfolactate phosphatase: Namu_4640.
(2R)-3-Sulfolactate <=> 3-Sulfopyruvate. (2R)-3-Sulfolactate + NAD+ <=> 3-Sulfopyruvate + NADH + H+ (R07136, EC 1.1.1.37). Catalysed by malate dehydrogenase: Namu_2256, Namu_2341.
3-Oxopropanoate <=> Acetyl-CoA. 3-Oxopropanoate + CoA + NAD+ <=> Acetyl-CoA + CO2 + NADH + H+ (R00705, EC 1.2.1.18, 1.2.1.27). Catalysed by malonate-semialdehyde dehydrogenase (acetylating) / methylmalonate-semialdehyde dehydrogenase: Namu_4538.
3-Oxopropanoate <=> Acetyl-CoA. 3-Oxopropanoate + CoA + NADP+ <=> Acetyl-CoA + CO2 + NADPH + H+ (R00706, EC 1.2.1.18). Catalysed by malonate-semialdehyde dehydrogenase (acetylating) / methylmalonate-semialdehyde dehydrogenase: Namu_4538.
O-Phospho-L-homoserine <=> L-Threonine. O-Phospho-L-homoserine + H2O <=> L-Threonine + Orthophosphate (R01466, EC 4.2.3.1). Catalysed by threonine synthase: Namu_1550, Namu_2096.
Acetoacetate <=> (R)-3-Hydroxybutanoate. (R)-3-Hydroxybutanoate + NAD+ <=> Acetoacetate + NADH + H+ (R01361, EC 1.1.1.30). Catalysed by 3-hydroxybutyrate dehydrogenase: Namu_3917.
3-Aminopropanal <=> beta-Alanine. 3-Aminopropanal + NAD+ + H2O <=> beta-Alanine + NADH + H+ (R00904, EC 1.2.1.3). Catalysed by aldehyde dehydrogenase (NAD+): Namu_1348, Namu_4544.
D-Glucose 1-phosphate <=> CDP-glucose. CTP + D-Glucose 1-phosphate <=> Diphosphate + CDP-glucose (R00956, EC 2.7.7.33). Catalysed by glucose-1-phosphate cytidylyltransferase: Namu_3187.
UDP-N-acetyl-alpha-D-glucosamine <=> UDP-N-acetyl-2-amino-2-deoxy-D-glucuronate. UDP-N-acetyl-alpha-D-glucosamine + 2 NAD+ + H2O <=> UDP-N-acetyl-2-amino-2-deoxy-D-glucuronate + 2 NADH + 2 H+ (R00421, EC 1.1.1.136). Catalysed by UDP-N-acetyl-D-glucosamine dehydrogenase: Namu_5249.
GlcNAc-pyrophosphoryldecaprenol + dTDP-L-rhamnose <=> Rhamnosyl-N-acetyl-glucosaminyl-decaprenyl diphosphate. dTDP-L-rhamnose + GlcNAc-pyrophosphoryldecaprenol <=> dTDP + Rhamnosyl-N-acetyl-glucosaminyl-decaprenyl diphosphate (R12077, EC 2.4.1.289). Catalysed by N-acetylglucosaminyl-diphospho-decaprenol L-rhamnosyltransferase: Namu_4181, Namu_4485.
1D-myo-Inositol 3-phosphate <=> myo-Inositol. 1D-myo-Inositol 3-phosphate + H2O <=> myo-Inositol + Orthophosphate (R01187, EC 3.1.3.25). Catalysed by myo-inositol-1(or 4)-monophosphatase: Namu_2816, Namu_4971.
Agmatine <=> Putrescine. Agmatine + H2O <=> Putrescine + Urea (R01157, EC 3.5.3.11). Catalysed by agmatinase: Namu_0285.
N4-Acetylaminobutanal <=> 4-Acetamidobutanoate. N4-Acetylaminobutanal + NAD+ + H2O <=> 4-Acetamidobutanoate + NADH + H+ (R05050, EC 1.2.1.3). Catalysed by aldehyde dehydrogenase (NAD+): Namu_1348, Namu_4544.
gamma-L-Glutamylputrescine <=> gamma-Glutamyl-gamma-aminobutyraldehyde. gamma-L-Glutamylputrescine + H2O + Oxygen <=> gamma-Glutamyl-gamma-aminobutyraldehyde + Ammonia + Hydrogen peroxide (R07415, EC 1.4.3.-). Catalysed by gamma-glutamylputrescine oxidase: Namu_5122.
sn-Glycerol 3-phosphate <=> 1-Acyl-sn-glycerol 3-phosphate. sn-Glycerol 3-phosphate + Acyl-CoA <=> 1-Acyl-sn-glycerol 3-phosphate + CoA (R00851, EC 2.3.1.15). Catalysed by glycerol-3-phosphate O-acyltransferase: Namu_5001.
1-Acyl-sn-glycerol 3-phosphate <=> Phosphatidate. Phosphatidate + CoA <=> 1-Acyl-sn-glycerol 3-phosphate + Acyl-CoA (R02241, EC 2.3.1.51). Catalysed by 1-acyl-sn-glycerol-3-phosphate acyltransferase: Namu_0795, Namu_3227, Namu_4052.
1,2-Diacyl-sn-glycerol <=> Triacylglycerol. Triacylglycerol + CoA <=> 1,2-Diacyl-sn-glycerol + Acyl-CoA (R02251, EC 2.3.1.20). Catalysed by wax synthase / diacylglycerol O-acyltransferase: Namu_1377, Namu_4293, Namu_5003.
(S)-beta-Tyrosyl-[pcp] <=> (S)-3-Chloro-beta-tyrosyl-[pcp]. (S)-beta-Tyrosyl-[pcp] + FADH2 + Cl- + Oxygen + H+ <=> (S)-3-Chloro-beta-tyrosyl-[pcp] + FAD + 2 H2O (R11368, EC 1.14.19.-). Catalysed by flavin reductase: Namu_5120.
2,5-Dioxopentanoate <=> 2-Oxoglutarate. 2,5-Dioxopentanoate + NADP+ + H2O <=> 2-Oxoglutarate + NADPH + H+ (R00264, EC 1.2.1.3). Catalysed by aldehyde dehydrogenase (NAD+): Namu_1348, Namu_4544.
(R)-2-Aza-beta-tyrosyl-[pcp] <=> (R)-2-Aza-3-chloro-beta-tyrosyl-[pcp]. (R)-2-Aza-beta-tyrosyl-[pcp] + FADH2 + Cl- + Oxygen + H+ <=> (R)-2-Aza-3-chloro-beta-tyrosyl-[pcp] + FAD + 2 H2O (R11393, EC 1.14.19.-). Catalysed by flavin reductase: Namu_5120.
L-Arogenate <=> L-Phenylalanine. L-Arogenate <=> L-Phenylalanine + H2O + CO2 (R00691, EC 4.2.1.51). Catalysed by prephenate dehydratase: Namu_0218.
L-Glutamate 5-semialdehyde <=> L-Glutamate. L-Glutamate 5-semialdehyde + NADP+ + H2O <=> L-Glutamate + NADPH + H+ (R13148, EC 1.2.1.88). Catalysed by 1-pyrroline-5-carboxylate dehydrogenase: Namu_0202.
L-Ornithine <=> Putrescine. L-Ornithine <=> Putrescine + CO2 (R00670, EC 4.1.1.17). Catalysed by ornithine decarboxylase: Namu_5043.
Betaine aldehyde <=> Betaine. Betaine aldehyde + NAD+ + H2O <=> Betaine + NADH + 2 H+ (R02565, EC 1.2.1.8). Catalysed by betaine-aldehyde dehydrogenase: Namu_0561, Namu_4938.
Betaine aldehyde <=> Betaine. Betaine aldehyde + NADP+ + H2O <=> Betaine + NADPH + 2 H+ (R02566, EC 1.2.1.8). Catalysed by betaine-aldehyde dehydrogenase: Namu_0561, Namu_4938.
Nitrate <=> Nitrite. Nitrate + Hydroquinone <=> Nitrite + Quinone + H2O (R09497, EC 1.7.5.1). Catalysed by nitrate reductase / nitrite oxidoreductase, alpha subunit: Namu_0900, Namu_3675; nitrate reductase / nitrite oxidoreductase, beta subunit: Namu_0901, Namu_3674; nitrate reductase gamma subunit: Namu_0903, Namu_3672.
UDP-N-acetyl-D-mannosamine <=> UDP-N-acetyl-D-mannosaminouronate. UDP-N-acetyl-D-mannosamine + 2 NAD+ + H2O <=> UDP-N-acetyl-D-mannosaminouronate + 2 NADH + 2 H+ (R03317, EC 1.1.1.336). Catalysed by UDP-N-acetyl-D-mannosaminuronic acid dehydrogenase: Namu_4191.
Hexadecanoic acid <=> Palmitoyl-CoA. ATP + Hexadecanoic acid + CoA <=> AMP + Palmitoyl-CoA + Diphosphate (R01280, EC 6.2.1.3). Catalysed by long-chain-fatty-acid---CoA ligase: Namu_0917, Namu_4574, Namu_4653, Namu_4702.
Ubiquinone + NADH + H+ => Ubiquinol + NAD+. Ubiquinone + NADH + H+ + 4 H+ <=> Ubiquinol + NAD+ + 4 H+ (R11945, EC 7.1.1.2). Catalysed by NADH-quinone oxidoreductase subunit A: Namu_0974; NADH-quinone oxidoreductase subunit B: Namu_0975; NADH-quinone oxidoreductase subunit C: Namu_0976; NADH-quinone oxidoreductase subunit D: Namu_0977; NADH-quinone oxidoreductase subunit E: Namu_0978; NADH-quinone oxidoreductase subunit F: Namu_0979; NADH-quinone oxidoreductase subunit G: Namu_0980; NADH-quinone oxidoreductase subunit H: Namu_0981; NADH-quinone oxidoreductase subunit I: Namu_0982; NADH-quinone oxidoreductase subunit J: Namu_0983; NADH-quinone oxidoreductase subunit K: Namu_0984; NADH-quinone oxidoreductase subunit L: Namu_0985; NADH-quinone oxidoreductase subunit M: Namu_0986; NADH-quinone oxidoreductase subunit N: Namu_0987.
D-Ribose 5-phosphate <=> 5-Phospho-alpha-D-ribose 1-diphosphate. ATP + D-Ribose 5-phosphate <=> AMP + 5-Phospho-alpha-D-ribose 1-diphosphate (R01049, EC 2.7.6.1). Catalysed by ribose-phosphate pyrophosphokinase: Namu_4527.
D-Ribose 5-phosphate + D-Glyceraldehyde 3-phosphate + L-Glutamine <=> Pyridoxal phosphate. D-Ribose 5-phosphate + D-Glyceraldehyde 3-phosphate + L-Glutamine <=> Pyridoxal phosphate + L-Glutamate + 3 H2O + Orthophosphate (R10089, EC 4.3.3.6). Catalysed by pyridoxal 5'-phosphate synthase pdxS subunit: Namu_3415; pyridoxal 5'-phosphate synthase pdxT subunit: Namu_3399.
2-Oxoadipate <=> Glutaryl-CoA. 2-Oxoadipate + CoA + NAD+ <=> Glutaryl-CoA + CO2 + NADH + H+ (R01933, EC 1.2.1.-). Catalysed by dihydrolipoyl dehydrogenase: Namu_1865, Namu_4108.
3-Dehydroshikimate <=> 3,4-Dihydroxybenzoate. 3-Dehydroshikimate <=> 3,4-Dihydroxybenzoate + H2O (R01627, EC 4.2.1.118). Catalysed by 3-dehydroshikimate dehydratase: Namu_4090.
6-Deoxy-6-sulfo-D-fructose 1-phosphate <=> (2S)-3-Sulfolactaldehyde. 6-Deoxy-6-sulfo-D-fructose 1-phosphate <=> Glycerone phosphate + (2S)-3-Sulfolactaldehyde (R10760, EC 4.1.2.57). Catalysed by sulfofructosephosphate aldolase: Namu_3974.
Malonyl-[acyl-carrier protein] + Hexadecanoyl-[acp] <=> 3-Oxostearoyl-[acp]. Hexadecanoyl-[acp] + Malonyl-[acyl-carrier protein] <=> 3-Oxostearoyl-[acp] + Acyl-carrier protein + CO2 (R07762, EC 2.3.1.179). Catalysed by 3-oxoacyl-[acyl-carrier-protein] synthase II: Namu_2038.
3-Oxostearoyl-[acp] <=> (3R)-3-Hydroxyoctadecanoyl-[acyl-carrier protein]. 3-Oxostearoyl-[acp] + NADPH + H+ <=> (3R)-3-Hydroxyoctadecanoyl-[acyl-carrier protein] + NADP+ (R07763, EC 1.1.1.100). Catalysed by 3-oxoacyl-[acyl-carrier protein] reductase: Namu_3844, Namu_4721, Namu_4724.
Retinol <=> Retinal. Retinol + NAD+ <=> Retinal + NADH + H+ (R02124, EC 1.1.1.1). Catalysed by alcohol dehydrogenase: Namu_4805; alcohol dehydrogenase, propanol-preferring: Namu_4805, Namu_1805.
CoA <=> Acyl-carrier protein. CoA + Apo-[acyl-carrier protein] <=> Adenosine 3',5'-bisphosphate + Acyl-carrier protein (R01625, EC 2.7.8.7, 2.7.8.-). Catalysed by holo-[acyl-carrier protein] synthase: Namu_1188; 4'-phosphopantetheinyl transferase: Namu_3865.
Hexadecanoyl-[acp] <=> Hexadecenoyl-[acyl-carrier protein]. Hexadecanoyl-[acp] + 2 Reduced ferredoxin + Oxygen + 2 H+ <=> Hexadecenoyl-[acyl-carrier protein] + 2 Oxidized ferredoxin + 2 H2O (R08161, EC 1.14.19.2). Catalysed by acyl-[acyl-carrier protein] desaturase: Namu_0992.
Acetoacetyl-CoA <=> Acetoacetate. ATP + Acetoacetate + CoA <=> AMP + Diphosphate + Acetoacetyl-CoA (R01357, EC 6.2.1.16). Catalysed by acetoacetyl-CoA synthetase: Namu_0304, Namu_2019.
Acetoacetyl-CoA <=> (S)-3-Hydroxybutanoyl-CoA. (S)-3-Hydroxybutanoyl-CoA + NADP+ <=> Acetoacetyl-CoA + NADPH + H+ (R01976, EC 1.1.1.157). Catalysed by 3-hydroxybutyryl-CoA dehydrogenase: Namu_0872, Namu_2482.
(R)-3-Hydroxybutanoyl-CoA <=> Poly-beta-hydroxybutyrate. n (R)-3-Hydroxybutanoyl-CoA <=> Poly-beta-hydroxybutyrate + n CoA (R04254, EC 2.3.1.304). Catalysed by poly[(R)-3-hydroxyalkanoate] polymerase subunit PhaC: Namu_4089, Namu_4720, Namu_4877.
3-Oxopropanoate <=> beta-Alanine. beta-Alanine + 2-Oxoglutarate <=> 3-Oxopropanoate + L-Glutamate (R00908, EC 2.6.1.19). Catalysed by 4-aminobutyrate aminotransferase / (S)-3-amino-2-methylpropionate transaminase / 5-aminovalerate transaminase: Namu_4960.
Propanoyl-CoA <=> Propanoyl phosphate. Propanoyl-CoA + Orthophosphate <=> Propanoyl phosphate + CoA (R00921, EC 2.3.1.8). Catalysed by phosphate acetyltransferase: Namu_0579.
Propanoyl-CoA <=> 2-Methylacetoacetyl-CoA. Propanoyl-CoA + Acetyl-CoA <=> CoA + 2-Methylacetoacetyl-CoA (R00927, EC 2.3.1.16). Catalysed by acetyl-CoA acyltransferase: Namu_3548, Namu_5371.
Propanoyl-CoA <=> Enzyme N6-(S-propyldihydrolipoyl)lysine. Propanoyl-CoA + Enzyme N6-(dihydrolipoyl)lysine <=> CoA + Enzyme N6-(S-propyldihydrolipoyl)lysine (R10998, EC 2.3.1.168). Catalysed by 2-oxoisovalerate dehydrogenase E2 component (dihydrolipoyl transacylase): Namu_5309.
2-Chloro-3-oxoadipate <=> 2,5-Dichloro-4-oxohex-2-enedioate. 2,5-Dichloro-4-oxohex-2-enedioate + 2 NADH + 2 H+ <=> 2-Chloro-3-oxoadipate + Hydrochloric acid + 2 NAD+ (R06848, EC 1.3.1.32). Catalysed by maleylacetate reductase: Namu_4672.
2,5-Dichloro-4-oxohex-2-enedioate <=> 2,5-Dichloro-carboxymethylenebut-2-en-4-olide. 2,5-Dichloro-carboxymethylenebut-2-en-4-olide + H2O <=> 2,5-Dichloro-4-oxohex-2-enedioate (R06835, EC 3.1.1.45). Catalysed by carboxymethylenebutenolidase: Namu_2943.
Fumarate <=> L-Aspartate. L-Aspartate <=> Fumarate + Ammonia (R00490, EC 4.3.1.1). Catalysed by aspartate ammonia-lyase: Namu_1299.
L-Glutamate <=> L-Glutamine. L-Glutamine + H2O <=> L-Glutamate + Ammonia (R00256, EC 3.5.1.2, 6.3.5.5). Catalysed by glutaminase: Namu_0555; carbamoyl-phosphate synthase large subunit: Namu_4275, Namu_5257; carbamoyl-phosphate synthase small subunit: Namu_4276; phosphoribosylformylglycinamidine synthase subunit PurQ / glutaminase: Namu_5057.
L-Glutamate <=> D-Glutamate (R00260, EC 5.1.1.3). Catalysed by glutamate racemase: Namu_1700.
2-Oxoglutarate <=> L-Glutamate. 2 L-Glutamate + NADP+ <=> L-Glutamine + 2-Oxoglutarate + NADPH + H+ (R00114, EC 1.4.1.13). Catalysed by glutamate synthase (NADPH) large chain: Namu_3072; glutamate synthase (NADPH) small chain: Namu_3071.
L-Glutamate <=> (S)-1-Pyrroline-5-carboxylate. (S)-1-Pyrroline-5-carboxylate + NAD+ + 2 H2O <=> L-Glutamate + NADH + H+ (R00707, EC 1.2.1.88). Catalysed by 1-pyrroline-5-carboxylate dehydrogenase: Namu_0202.
2-Oxoglutarate <=> L-Glutamate. L-Glutamate + NAD+ + H2O <=> 2-Oxoglutarate + Ammonia + NADH + H+ (R00243, EC 1.4.1.2). Catalysed by glutamate dehydrogenase: Namu_1819.
Glyoxylate <=> 2-Hydroxy-3-oxopropanoate. 2 Glyoxylate <=> 2-Hydroxy-3-oxopropanoate + CO2 (R00013, EC 4.1.1.47). Catalysed by tartronate-semialdehyde synthase: Namu_0244.
(4R)-4-Hydroxy-2-oxoglutarate <=> L-erythro-4-Hydroxyglutamate. L-erythro-4-Hydroxyglutamate + 2-Oxoglutarate <=> (4R)-4-Hydroxy-2-oxoglutarate + L-Glutamate (R05052, EC 2.6.1.1). Catalysed by aspartate aminotransferase: Namu_1011.
